One subsystem of Path2Models BMID000000141400, a genome-scale metabolic model of Lawsonia intracellularis (strain PHE/MN1-00): 11 reactions and 11 genes.
The model assigns no subsystems; reactions are grouped by the KEGG pathway of their KEGG reaction, so a group may be only a fragment of its pathway. Arrows are two-way because the pipeline did not curate directions.

1. L-cysteine:[ThiI] sulfurtransferase, EC 2.8.1.7
   L-cysteine zwitterion + [Enzyme]-cysteine ⇌ L-alanine zwitterion + [Enzyme]-S-sulfanylcysteine  (intracellular)
   Genes: LI0265
   KEGG R07460

2. ATP:4-amino-2-methyl-5-phosphomethylpyrimidine phosphotransferase, EC 2.7.4.7
   2-Methyl-4-amino-5-hydroxymethylpyrimidine diphosphate + ADP ⇌ ATP + 4-amino-2-methyl-5-phosphonatomethylpyrimidine(2-)  (intracellular)
   Genes: LI0782 or MetaCyc_GH6E_809_MONOMER
   KEGG R04509

3. ATP:4-amino-5-hydroxymethyl-2-methylpyrimidine 5-phosphotransferase, EC 2.7.1.49
   H(+) + ADP + 4-amino-2-methyl-5-phosphonatomethylpyrimidine(2-) ⇌ ATP + 4-amino-5-hydroxymethyl-2-methylpyrimidine  (intracellular)
   Genes: LI0782 or MetaCyc_GH6E_809_MONOMER
   KEGG R03471

4. R03472
   4-amino-5-hydroxymethyl-2-methylpyrimidine ⇌ 5-amino-1-(5-phosphonato-D-ribosyl)imidazol-3-ium  (intracellular)
   Genes: LI0937
   KEGG R03472

5. 2-methyl-4-amino-5-hydroxymethylpyrimidine-diphosphate:4-methyl-5-(2-phosphoethyl)-thiazole 2-methyl-4-aminopyridine-5-methenyltransferase, EC 2.5.1.3
   H(+) + 2-Methyl-4-amino-5-hydroxymethylpyrimidine diphosphate + 4-methyl-5-(2-phosphonatooxyethyl)thiazole(2-) ⇌ diphosphate(3-) + thiamine(1+) monophosphate(2-)  (intracellular)
   Genes: LI0324 or MetaCyc_GH6E_334_MONOMER
   KEGG R03223

6. ATP:[ThiS] adenylyltransferase, EC 2.7.7.73
   diphosphate(3-) + C15813 ⇌ C15810 + ATP  (intracellular)
   Genes: LI0506
   KEGG R07459

7. ATP:thiamin-phosphate phosphotransferase, EC 2.7.4.16
   ATP + thiamine(1+) monophosphate(2-) ⇌ ADP + Thiamine diphosphate  (intracellular)
   Genes: LI0673 or MetaCyc_GH6E_697_MONOMER
   KEGG R00617

8. Thiamin diphosphate phosphohydrolase, EC 3.6.1.15
   H2O + Thiamine diphosphate ⇌ H(+) + thiamine(1+) monophosphate(2-) + phosphate  (intracellular)
   Genes: LI0673
   KEGG R00615

9. 1-Deoxy-D-xylulose-5-phosphate pyruvate-lyase (carboxylating), EC 2.2.1.7
   H(+) + pyruvate + D-glyceraldehyde 3-phosphate ⇌ CO(2) + 1-deoxy-D-xylulose 5-phosphate(2-)  (intracellular)
   Genes: LI0408 or MetaCyc_GH6E_419_MONOMER
   KEGG R05636

10. 2-(2-carboxy-4-methylthiazol-5-yl)ethyl phosphate isomerase, EC 5.3.99.10
   2-(2-carboxy-4-methylthiazol-5-yl)ethyl phosphate ⇌ (R,Z)- 2-(2-carboxy-4-methylthiazol-5(2H)-ylidene)ethyl phosphate  (intracellular)
   Genes: MetaCyc_GH6E_334_MONOMER
   KEGG R09977

11. ATP:4-methyl-5-(2-hydroxyethyl)-thiazole 2-phosphotransferase, EC 2.7.1.50
   H(+) + ADP + 4-methyl-5-(2-phosphonatooxyethyl)thiazole(2-) ⇌ ATP + 5-(2-hydroxyethyl)-4-methylthiazole  (intracellular)
   Genes: MetaCyc_GH6E_334_MONOMER
   KEGG R04448

Genes: LI0673, MetaCyc_GH6E_697_MONOMER, LI0265, LI0506, LI0937, LI0782, MetaCyc_GH6E_809_MONOMER, LI0324, MetaCyc_GH6E_334_MONOMER, LI0408, MetaCyc_GH6E_419_MONOMER

Subsystem: Thiamine metabolism